One subsystem of AGORA2 Enterococcus faecalis Merz96, a genome-scale metabolic model of Enterococcus faecalis Merz96, version 2.01: 9 reactions and 12 genes.

- D-Glutamate <=> 5-Oxo-D-proline + H2O in the cytosol. D-Glutamate hydro-lyase (cyclizing), encoded by WP_002369395.1 or EFGG_RS18355.
- D-Glutamate <=> L-glutamate in the cytosol. glutamate racemase (EC 5.1.1.3), encoded by 565645.4.2323.peg. MetaNetX MNXR31606.
- 2-Oxoglutarate + L-alanine <=> L-glutamate + Pyruvate in the cytosol. L-Alanine Transaminase (EC 2.6.1.2), encoded by 565645.4.2146.peg. Rhea 19456; KEGG R00258; MetaNetX MNXR95698.
- ATP + L-glutamate + H+ <=> ADP + L-Glutamyl 1-phosphate in the cytosol. ATP:L-glutamate 1-phosphotransferase, encoded by EFGG_RS16520 or WP_002357094.1.
- ATP + L-glutamate + Ammonium => ADP + L-glutamine + H+ + phosphate in the cytosol. Glutamine Synthetase (EC 6.3.1.2), encoded by 565645.4.1530_18.peg. Rhea 16172; KEGG R00253; MetaNetX MNXR100024.
- 2 L-glutamate + NADP+ <=> 2-Oxoglutarate + L-glutamine + H+ + NADPH in the cytosol. L-Glutamate:NADP+ oxidoreductase (transaminating) (EC 1.4.1.13), encoded by unknown gene and (EFGG_RS14680 or EFGG_RS14780). MetaNetX MNXR31609.
- L-glutamate + H2O + NADP+ <=> 2-Oxoglutarate + H+ + NADPH + Ammonium in the cytosol. glutamate dehydrogenase (NADP) (EC 1.4.1.4), encoded by 565645.4.2032_8.peg. MetaNetX MNXR82980.
- 2-Oxoglutarate + L-glutamine + H+ + NADH => 2 L-glutamate + NAD+ in the cytosol. glutamate synthase (NADH2) (EC 1.4.1.13), encoded by 565645.4.2568_2.peg or 565645.4.2587_2.peg. MetaNetX MNXR31608.
- 1-Pyrroline-5-carboxylate + 2 H2O + NAD+ => L-glutamate + H+ + NADH in the cytosol. 1-pyrroline-5-carboxylate dehydrogenase (EC 1.5.1.12), no gene assigned. MetaNetX MNXR69619.

Subsystem: Glutamate metabolism